One subsystem of Pseudomonas_aeruginosa_T63266_SEED_model (liaochen1988/Source_code_for_Pseudomonas_Metabolomics_Paper), a genome-scale metabolic model of Pseudomonas aeruginosa: 55 reactions and 57 genes.
The model file names no subsystems; reactions are grouped by the subsystem or pathway that their identifiers have in BiGG, VMH, KEGG or MetaCyc, so a group may be only a fragment of its pathway.

1. guanosine 3 5 bisdiphosphate 3 diphosphohydrolase, EC 3.1.7.2
   H2O + Guanosine 3',5'-bis(diphosphate) => PPi + GDP  (cytosol_0)
   Genes: fig|287.6635.peg.5884

2. ATP:AMP phosphotransferase, EC 2.7.4.3
   ATP + AMP + H+ <=> 2 ADP  (cytosol_0)
   Genes: fig|287.6635.peg.1321

3. AMP phosphoribohydrolase, EC 3.2.2.4
   H2O + AMP <=> ribose-5-phosphate + Adenine  (cytosol_0)
   Genes: fig|287.6635.peg.1019

4. Adenosine ribohydrolase, EC 3.2.2.1, 3.2.2.7, 3.2.2.8
   H2O + Adenosine <=> D-Ribose + Adenine  (cytosol_0)
   Genes: fig|287.6635.peg.151 or fig|287.6635.peg.462

5. Xanthosine ribohydrolase, EC 3.2.2.1, 3.2.2.8
   H2O + Xanthosine <=> D-Ribose + XAN  (cytosol_0)
   Genes: fig|287.6635.peg.151

6. Inosine ribohydrolase, EC 3.2.2.1, 3.2.2.2, 3.2.2.8
   H2O + Inosine <=> D-Ribose + HYXN  (cytosol_0)
   Genes: fig|287.6635.peg.151

7. Guanosine ribohydrolase, EC 3.2.2.1, 3.2.2.8
   H2O + Guanosine <=> D-Ribose + Guanine  (cytosol_0)
   Genes: fig|287.6635.peg.151

8. GMP diphosphate 5 phospho alpha D ribosyltransferase, EC 2.4.2.22, 2.4.2.7, 2.4.2.8
   PRPP + Guanine => PPi + H+ + GMP  (cytosol_0)
   Genes: fig|287.6635.peg.5143

9. Guanosine 3',5'-cyclic phosphate 5'-nucleotidohydrolase, EC 3.1.4.17, 3.1.4.35
   H2O + cGMP <=> H+ + GMP  (cytosol_0)
   Genes: fig|287.6635.peg.5494

10. ATP GMP phosphotransferase, EC 2.7.4.8
   ATP + H+ + GMP <=> ADP + GDP  (cytosol_0)
   Genes: fig|287.6635.peg.5882 or fig|287.6635.peg.5882

11. Guanine aminohydrolase, EC 3.5.4.3
   H2O + H+ + Guanine => NH3 + XAN  (cytosol_0)
   Genes: (fig|287.6635.peg.2676 or fig|287.6635.peg.150 or fig|287.6635.peg.3753 or fig|287.6635.peg.142) or fig|287.6635.peg.156

12. hypoxanthine NAD oxidoreductase, EC 1.17.1.4
   H2O + NAD + HYXN <=> NADH + H+ + XAN  (cytosol_0)
   Genes: fig|287.6635.peg.3311 or fig|287.6635.peg.3751 or fig|287.6635.peg.3750 or fig|287.6635.peg.3750

13. xanthine:NAD+ oxidoreductase, EC 1.1.1.204, 1.17.1.4
   H2O + NAD + XAN => NADH + H+ + Urate  (cytosol_0)
   Genes: fig|287.6635.peg.3311 or (fig|287.6635.peg.3751 and fig|287.6635.peg.3750 and fig|287.6635.peg.3750)

14. XMP:pyrophosphate phosphoribosyltransferase, EC 2.4.2.22, 2.4.2.8
   PRPP + XAN => PPi + H+ + XMP  (cytosol_0)
   Genes: fig|287.6635.peg.5143 or fig|287.6635.peg.5843

15. IMP:NAD+ oxidoreductase, EC 1.1.1.205
   H2O + NAD + IMP <=> NADH + H+ + XMP  (cytosol_0)
   Genes: fig|287.6635.peg.1226

16. IMP diphosphate phospho D ribosyltransferase, EC 2.4.2.8
   PRPP + HYXN => PPi + H+ + IMP  (cytosol_0)
   Genes: fig|287.6635.peg.5143

17. IMP:L-aspartate ligase (GDP-forming), EC 6.3.4.4
   GTP + L-Aspartate + IMP => Phosphate + GDP + 2 H+ + Adenylosuccinate  (cytosol_0)
   Genes: fig|287.6635.peg.5463

18. N6 1 2 dicarboxyethylAMP AMP lyase fumarate forming, EC 4.3.2.2
   Adenylosuccinate <=> AMP + Fumarate  (cytosol_0)
   Genes: fig|287.6635.peg.2427 or fig|287.6635.peg.2427

19. 1 5 Phosphoribosyl 5 amino 4 N succinocarboxamide imidazole AMP lyase, EC 4.3.2.2
   SAICAR <=> H+ + Fumarate + AICAR  (cytosol_0)
   Genes: fig|287.6635.peg.2427 or fig|287.6635.peg.2427

20. 10 Formyltetrahydrofolate 5 phosphoribosyl 5 amino 4 imidazolecarboxamide formyltransferase, EC 2.1.2.3
   10-Formyltetrahydrofolate + AICAR <=> Tetrahydrofolate + FAICAR  (cytosol_0)
   Genes: fig|287.6635.peg.5377 and fig|287.6635.peg.5377

21. 10 Formyltetrahydrofolate 5 phosphoribosylglycinamide formyltransferase, EC 2.1.2.2
   10-Formyltetrahydrofolate + GAR <=> H+ + Tetrahydrofolate + N-Formyl-GAR  (cytosol_0)
   Genes: fig|287.6635.peg.4509 or fig|287.6635.peg.4509

22. 5 Phosphoribosylformylglycinamide L glutamine amido ligase ADP forming, EC 6.3.5.3
   H2O + ATP + L-Glutamine + N-Formyl-GAR => ADP + Phosphate + L-Glutamate + H+ + 5'-Phosphoribosylformylglycinamidine  (cytosol_0)
   Genes: unknown gene and fig|287.6635.peg.1240 and fig|287.6635.peg.1240

23. 2 Formamido N1 5 phosphoribosylacetamidine cyclo ligase ADP forming, EC 6.3.3.1
   ATP + 5'-Phosphoribosylformylglycinamidine <=> ADP + Phosphate + H+ + AIR  (cytosol_0)
   Genes: fig|287.6635.peg.4508 or fig|287.6635.peg.4508

24. IMP 1,2-hydrolase (decyclizing), EC 2.1.2.3, 3.5.4.10
   H2O + IMP <=> FAICAR  (cytosol_0)
   Genes: fig|287.6635.peg.5377 and fig|287.6635.peg.5377

25. AMP diphosphate phospho D ribosyltransferase, EC 2.4.2.7, 2.4.2.8
   PRPP + Adenine => PPi + AMP + H+  (cytosol_0)
   Genes: fig|287.6635.peg.3732

26. 2 Deoxyguanosine 5 triphosphate oxydized thioredoxin 2 oxidoreductase, EC 1.17.4.2
   GTP + trdrd => H2O + dGTP + trdox  (cytosol_0)
   Genes: fig|287.6635.peg.3324

27. ATP dGDP phosphotransferase, EC 2.7.4.6
   ATP + dGDP <=> ADP + dGTP  (cytosol_0)
   Genes: fig|287.6635.peg.1187

28. Allantoate amidinohydrolase, EC 3.5.3.4
   H2O + Allantoate <=> Urea + Ureidoglycolate  (cytosol_0)
   Genes: fig|287.6635.peg.3760

29. Urea amidohydrolase, EC 3.5.1.5
   H2O + 2 H+ + Urea => CO2 + 2 NH3  (cytosol_0)
   Genes: (fig|287.6635.peg.5389 and fig|287.6635.peg.5391 and fig|287.6635.peg.5392) or (fig|287.6635.peg.5418 and fig|287.6635.peg.5388 and fig|287.6635.peg.5417 and fig|287.6635.peg.5416) or fig|287.6635.peg.314

30. Ureidoglycine aminohydrolase, EC 3.5.3.-, 3.5.3.26
   H2O + Ureidoglycine <=> NH3 + Ureidoglycolate  (cytosol_0)
   Genes: fig|287.6635.peg.313

31. 5 phosphoribosylamine diphosphate phospho alpha D ribosyltransferase glutamate amidating, EC 2.4.2.14
   H2O + L-Glutamine + PRPP => PPi + L-Glutamate + H+ + 5-Phosphoribosylamine  (cytosol_0)
   Genes: fig|287.6635.peg.1897 or fig|287.6635.peg.677

32. 5-Phospho-D-ribosylamine:glycine ligase (ADP-forming), EC 6.3.4.13
   ATP + Glycine + 5-Phosphoribosylamine => ADP + Phosphate + H+ + GAR  (cytosol_0)
   Genes: fig|287.6635.peg.5378

33. ATP GDP phosphotransferase, EC 2.7.4.6
   ATP + GDP <=> ADP + GTP  (cytosol_0)
   Genes: fig|287.6635.peg.1187

34. P1 P4 bis5 adenosyl tetraphosphate nucleotidebisphosphohydrolase, EC 3.6.1.41
   H2O + AppppA => 2 ADP  (cytosol_0)
   Genes: fig|287.6635.peg.632

35. ATP:(d)GMP phosphotransferase, EC 2.7.4.12, 2.7.4.8
   ATP + H+ + dGMP <=> ADP + dGDP  (cytosol_0)
   Genes: fig|287.6635.peg.5882 or fig|287.6635.peg.5882

36. 1 5 Phosphoribosyl 5 amino 4 carboxyimidazole L aspartate ligase ADP forming, EC 6.3.2.6
   ATP + L-Aspartate + 5'-Phosphoribosyl-4-carboxy-5-aminoimidazole => ADP + Phosphate + H+ + SAICAR  (cytosol_0)
   Genes: fig|287.6635.peg.4283 or fig|287.6635.peg.4508

37. ATP IDP phosphotransferase, EC 2.7.4.6
   ATP + IDP <=> ADP + ITP  (cytosol_0)
   Genes: fig|287.6635.peg.1187

38. ADPribose ribophosphohydrolase, EC 3.6.1.-, 3.6.1.13, 3.6.1.21
   H2O + ADPribose => AMP + 2 H+ + ribose-5-phosphate  (cytosol_0)
   Genes: fig|287.6635.peg.5496 or fig|287.6635.peg.2269

39. 2 Deoxyadenosine 5 diphosphate oxidized thioredoxin 2 oxidoreductase, EC 1.17.4.1
   ADP + trdrd => H2O + dADP + trdox  (cytosol_0)
   Genes: (fig|287.6635.peg.4112 or fig|287.6635.peg.4111) or fig|287.6635.peg.4110

40. ATP dAMP phosphotransferase, EC 2.7.4.11, 2.7.4.3
   ATP + H+ + dAMP <=> ADP + dADP  (cytosol_0)
   Genes: fig|287.6635.peg.1321

41. ATP dADP phosphotransferase, EC 2.7.4.6
   ATP + dADP <=> ADP + dATP  (cytosol_0)
   Genes: fig|287.6635.peg.1187

42. ATP:sulfate adenylyltransferase, EC 2.7.7.4
   ATP + Sulfate <=> PPi + APS  (cytosol_0)
   Genes: fig|287.6635.peg.4950 or fig|287.6635.peg.4949

43. ATP:adenylylsulfate 3'-phosphotransferase, EC 2.7.1.25
   ATP + APS <=> ADP + 3-phosphoadenylylsulfate + H+  (cytosol_0)
   Genes: fig|287.6635.peg.4949

44. ATP GTP 3 diphosphotransferase, EC 2.7.6.5
   ATP + GTP <=> AMP + 2 H+ + Guanosine 5'-triphosphate,3'-diphosphate  (cytosol_0)
   Genes: fig|287.6635.peg.4520 or fig|287.6635.peg.5884

45. ATP diphosphate lyase cyclizing 3 5 cyclic AMP forming, EC 4.6.1.1
   ATP => PPi + H+ + cAMP  (cytosol_0)
   Genes: (fig|287.6635.peg.1271 or fig|287.6635.peg.5816) or (fig|287.6635.peg.1271 or fig|287.6635.peg.5816)

46. Adenosine 3',5'-phosphate 5'-nucleotidohydrolase, EC 3.1.4.17, 3.1.4.53
   H2O + cAMP <=> AMP + H+  (cytosol_0)
   Genes: fig|287.6635.peg.5494

47. ATP:adenosine 5'-phosphotransferase, EC 2.7.1.20, 2.7.1.74
   ATP + Adenosine <=> ADP + AMP + H+  (cytosol_0)
   Genes: fig|287.6635.peg.5015

48. 2 Deoxyguanosine 5 diphosphate oxidized thioredoxin 2 oxidoreductase, EC 1.17.4.1
   GDP + trdrd => H2O + dGDP + trdox  (cytosol_0)
   Genes: (fig|287.6635.peg.4112 or fig|287.6635.peg.4111) or fig|287.6635.peg.4110

49. ATP:carbamate phosphotransferase, EC 2.7.2.2
   ATP + CO2 + NH3 <=> ADP + 2 H+ + Carbamoylphosphate  (cytosol_0)
   Genes: fig|287.6635.peg.5713

50. 5-Hydroxyisourate amidohydrolase, EC 3.5.2.17
   H2O + 5-Hydroxyisourate => H+ + 5-Hydroxy-2-oxo-4-ureido-2,5-dihydro-1H-imidazole-5-carboxylate  (cytosol_0)
   Genes: fig|287.6635.peg.1483 or fig|287.6635.peg.429 or fig|287.6635.peg.6094

51. rxn04457
   5-Hydroxy-2-oxo-4-ureido-2,5-dihydro-1H-imidazole-5-carboxylate => CO2 + (R)-Allantoin  (cytosol_0)
   Genes: unknown gene

52. Deoxyadenosine aminohydrolase, EC 3.5.4.4
   H2O + H+ + Deoxyadenosine => NH3 + Deoxyinosine  (cytosol_0)
   Genes: fig|287.6635.peg.156

53. Adenosine aminohydrolase, EC 3.5.4.4
   H2O + H+ + Adenosine => NH3 + Inosine  (cytosol_0)
   Genes: fig|287.6635.peg.156

54. 2 Deoxyadenosine 5 triphosphate oxydized thioredoxin 2 oxidoreductase, EC 1.17.4.2
   ATP + trdrd => H2O + dATP + trdox  (cytosol_0)
   Genes: fig|287.6635.peg.3324

55. rxn03323, EC 3.5.3.-
   H2O + 2 H+ + 5-Ureido-4-imidazole carboxylate <=> CO2 + NH3 + 5-Amino-4-imidazole carboxylate  (cytosol_0)
   Genes: fig|287.6635.peg.313

Subsystem: Purine metabolism